A KEGG organism pathway
Organism: Bacillus amyloliquefaciens LL3 (Prokaryotes > Bacteria > Bacilli > Bacillus)
Projected from a reference pathway through KEGG orthologs, so not all of it need apply to this organism.

[Reactions]
- Genistein + ATP + H2O <=> Genistein 7-O-phosphate + AMP + Orthophosphate (R13681, EC 2.7.9.7). Catalysed by phenolic phosphate synthase: yvkC (LL3_03651).
- Genistein + ATP + H2O <=> Genistein 4'-O-phosphate + AMP + Orthophosphate (R13682, EC 2.7.9.7). Catalysed by phenolic phosphate synthase: yvkC.

Name of this pathway: Degradation of flavonoids - Bacillus amyloliquefaciens LL3
KEGG pathway bql00946
Class: Metabolism > Biosynthesis of other secondary metabolites
